Generated from BioCyc Pathway/Genome Database (SystemsBioinformatics/pub-data): L-valine degradation I
Organism: Pseudomonas putida KT2440
7 reactions and 12 genes.

- (S)-3-amino-2-methylpropanoate + 2-oxoglutarate <-> (S)-methylmalonate-semialdehyde + L-glutamate in the CCO-CYTOSOL. 2.6.1.22-RXN, no gene assigned. BIOCYC: 2.6.1.22-RXN
- (S)-methylmalonate-semialdehyde + NAD+ + CoA + H2O -> propanoyl-CoA + hydrogencarbonate + NADH + H+ in the CCO-CYTOSOL. RXN-11213 (EC 1.2.1.27), encoded by (PP_4667) or (PP_0597). BIOCYC: RXN-11213
- 3-methyl-2-oxobutanoate + NAD+ + CoA -> isobutanoyl-CoA + CO2 + NADH in the CCO-CYTOSOL. 1.2.1.25-RXN, encoded by (PP_4401) or (PP_4402) or (PP_4403) or (PP_4404). BIOCYC: 1.2.1.25-RXN
- isobutanoyl-CoA + FAD + H+ -> methylacrylyl-CoA + FADH2 in the CCO-CYTOSOL. 2-Methylpropanoyl-CoA:(acceptor) 2,3-oxidoreductase (EC 1.3.8.-), no gene assigned. BIOCYC: MEPROPCOA-FAD-RXN
- methylacrylyl-CoA + H2O -> (S)-3-hydroxy-isobutanoyl-CoA in the CCO-CYTOSOL. Enoyl hydrase (EC 4.2.1.17), encoded by (PP_2136) or (PP_2217) or (PP_3284). BIOCYC: METHYLACYLYLCOA-HYDROXY-RXN
- (S)-3-hydroxy-isobutanoyl-CoA + H2O -> (S)-3-hydroxy-isobutanoate + CoA + H+ in the CCO-CYTOSOL. 3-HYDROXYISOBUTYRYL-COA-HYDROLASE-RXN (EC 3.1.2.4), encoded by PP_1412. BIOCYC: 3-HYDROXYISOBUTYRYL-COA-HYDROLASE-RXN
- (S)-3-hydroxy-isobutanoate + NAD+ -> (S)-methylmalonate-semialdehyde + NADH + H+ in the CCO-CYTOSOL. 3-HYDROXYISOBUTYRATE-DEHYDROGENASE-RXN (EC 1.1.1.31), encoded by (PP_1143) or (PP_4666). BIOCYC: 3-HYDROXYISOBUTYRATE-DEHYDROGENASE-RXN

Genes: PP_2136, PP_2217, PP_3284, PP_1412, PP_4667, PP_0597, PP_1143, PP_4666, PP_4401, PP_4402, PP_4403, PP_4404